SRR9206234.asm1 (Gibbons-Lab/2021_microbiome_course_data): Purine and Pyrimidine Biosynthesis
Organism: an organism or community that the file does not name
28 reactions and 32 genes.
The model file names no subsystems; reactions are grouped by the subsystem or pathway that their identifiers have in BiGG, VMH, KEGG or MetaCyc, so a group may be only a fragment of its pathway.

reaction | equation | compartment | EC | gene rule | PMID
ADSS: Adenylosuccinate synthase | L-Aspartate + GTP + IMP -> N6-(1,2-Dicarboxyethyl)-AMP + GDP + 2 H+ + Phosphate | cytosol | 6.3.4.4 | k141_91_71 | -
ADSL1r: Adenylsuccinate lyase | N6-(1,2-Dicarboxyethyl)-AMP <-> AMP + Fumarate | cytosol | 4.3.2.2 | k141_52_45 | -
ADSL2r: Adenylosuccinate lyase | (S)-2-[5-Amino-1-(5-phospho-D-ribosyl)imidazole-4-carboxamido]succinate <-> 5-Amino-1-(5-Phospho-D-ribosyl)imidazole-4-carboxamide + Fumarate | cytosol | 4.3.2.2 | k141_52_45 | -
AICART: Phosphoribosylaminoimidazolecarboxamide formyltransferase | 10-Formyltetrahydrofolate + 5-Amino-1-(5-Phospho-D-ribosyl)imidazole-4-carboxamide <-> 5-Formamido-1-(5-phospho-D-ribosyl)imidazole-4-carboxamide + 5,6,7,8-Tetrahydrofolate | cytosol | 2.1.2.3 | k141_35_185 or k141_62_11 | -
IMPC: IMP cyclohydrolase | H2O + IMP <-> 5-Formamido-1-(5-phospho-D-ribosyl)imidazole-4-carboxamide | cytosol | 2.1.2.3, 3.5.4.10 | k141_35_185 or k141_62_11 | -
GARFT: Phosphoribosylglycinamide formyltransferase | 10-Formyltetrahydrofolate + N1-(5-Phospho-D-ribosyl)glycinamide <-> N2-Formyl-N1-(5-phospho-D-ribosyl)glycinamide + H+ + 5,6,7,8-Tetrahydrofolate | cytosol | 2.1.2.2 | k141_41_16 or k141_41_96 or k141_92_189 | -
PRFGS: Phosphoribosylformylglycinamidine synthase | ATP + N2-Formyl-N1-(5-phospho-D-ribosyl)glycinamide + L-Glutamine + H2O -> ADP + 2-(Formamido)-N1-(5-phospho-D-ribosyl)acetamidine + L-Glutamate + 2 H+ + Phosphate | cytosol | 6.3.5.3 | k141_25_271 | -
PRAIS: Phosphoribosylaminoimidazole synthase | ATP + 2-(Formamido)-N1-(5-phospho-D-ribosyl)acetamidine -> ADP + 5-amino-1-(5-phospho-D-ribosyl)imidazole + H+ + Phosphate | cytosol | 6.3.3.1 | k141_41_96 | -
AIRC2: Phosphoribosylaminoimidazole carboxylase | 5-amino-1-(5-phospho-D-ribosyl)imidazole + ATP + Bicarbonate -> 5-phosphoribosyl-5-carboxyaminoimidazole + ADP + H+ + Phosphate | cytosol | 6.3.4.18 | k141_47_30 or k141_92_189 | -
AIRC3: Phosphoribosylaminoimidazole carboxylase (mutase rxn) | 5-amino-1-(5-phospho-D-ribosyl)imidazole-4-carboxylate <-> 5-phosphoribosyl-5-carboxyaminoimidazole | cytosol | 5.4.99.18 | k141_47_30 | -
DHORDfum: Fumarate dependent DHORD | (S)-Dihydroorotate + Fumarate -> Orotate + Succinate | cytosol | 1.3.98.1 | k141_18_56 or k141_31_74 or k141_92_181 | -
ORPT: Orotate phosphoribosyltransferase | Orotidine 5'-phosphate + Diphosphate <-> Orotate + 5-Phospho-alpha-D-ribose 1-diphosphate | cytosol | 2.4.2.10 | k141_78_48 | -
GLUPRT: Glutamine phosphoribosyldiphosphate amidotransferase | L-Glutamine + H2O + 5-Phospho-alpha-D-ribose 1-diphosphate -> L-Glutamate + Diphosphate + 5-Phospho-beta-D-ribosylamine | cytosol | 2.4.2.14 | k141_35_149 or k141_60_69 | -
PRAGSr: Phosphoribosylglycinamide synthase | ATP + Glycine + 5-Phospho-beta-D-ribosylamine <-> ADP + N1-(5-Phospho-D-ribosyl)glycinamide + H+ + Phosphate | cytosol | 6.3.4.13 | k141_41_96 | -
GART: GAR transformylase-T | ATP + Formate + N1-(5-Phospho-D-ribosyl)glycinamide -> ADP + N2-Formyl-N1-(5-phospho-D-ribosyl)glycinamide + H+ + Phosphate | cytosol | 2.1.2.- | k141_41_16 or k141_92_189 | -
ASPCT: Aspartate carbamoyltransferase | L-Aspartate + Carbamoyl phosphate -> N-Carbamoyl-L-aspartate + H+ + Phosphate | cytosol | 2.1.3.2 | k141_35_147 or k141_93_10 or (k141_25_76 and k141_93_10) or (k141_93_10 and k141_93_9) | -
DHORTS: Dihydroorotase | (S)-Dihydroorotate + H2O <-> N-Carbamoyl-L-aspartate + H+ | cytosol | 3.5.2.3 | k141_18_140 or k141_25_76 or k141_35_147 | -
CTPS2: CTP synthase (glutamine) | ATP + L-Glutamine + H2O + UTP -> ADP + CTP + L-Glutamate + 2 H+ + Phosphate | cytosol | 6.3.4.2 | k141_35_112 | -
DHORD2: Dihydoorotic acid dehydrogenase (quinone8) | (S)-Dihydroorotate + Ubiquinone-8 -> Orotate + Ubiquinol-8 | cytosol | - | k141_31_75 or k141_92_181 or (k141_31_74 and k141_31_75) | -
DHORD5: Dihydroorotic acid (menaquinone-8) | (S)-Dihydroorotate + Menaquinone 8 -> Menaquinol 8 + Orotate | cytosol | - | k141_92_181 or (k141_31_74 and k141_31_75) | -
DHORDi: Dihydoorotic acid dehydrogenase  irreversible | (S)-Dihydroorotate + O2 -> Hydrogen peroxide + Orotate | cytosol | 1.3.99.11 | k141_31_74 or (k141_31_74 and k141_31_75) | -
IMPD: IMP dehydrogenase | H2O + IMP + Nicotinamide adenine dinucleotide -> H+ + Nicotinamide adenine dinucleotide - reduced + Xanthosine 5'-phosphate | cytosol | 1.1.1.205 | k141_53_4 or k141_89_78 | -
GMPS: GMP synthase | ATP + Ammonium + Xanthosine 5'-phosphate -> AMP + GMP + 2 H+ + Diphosphate | cytosol | 6.3.5.2 | k141_25_9 or k141_94_282 | -
GK2: Guanylate kinase  GMPdATP | DATP + GMP <-> DADP + GDP | cytosol | 2.7.4.8 | k141_89_258 | -
GMPS2: GMP synthase | ATP + L-Glutamine + H2O + Xanthosine 5'-phosphate -> AMP + L-Glutamate + GMP + 2 H+ + Diphosphate | cytosol | 6.3.5.2 | k141_25_9 or k141_94_282 | -
OMPDC: Orotidine-5'-phosphate decarboxylase | H+ + Orotidine 5'-phosphate -> CO2 + UMP | cytosol | 4.1.1.23 | k141_56_78 | -
PRASCSi: Phosphoribosylaminoimidazolesuccinocarboxamide synthase | 5-amino-1-(5-phospho-D-ribosyl)imidazole-4-carboxylate + L-Aspartate + ATP -> (S)-2-[5-Amino-1-(5-phospho-D-ribosyl)imidazole-4-carboxamido]succinate + ADP + H+ + Phosphate | cytosol | 6.3.2.6 | k141_56_86 | -
YUMPS: YUMP synthetase | Alpha-D-Ribose 5-phosphate + Uracil <-> H2O + Pseudouridine 5 phosphate | cytosol | - | k141_80_22 or (k141_52_44 and k141_78_27) | -

Genes: k141_52_45, k141_91_71, k141_35_185, k141_62_11, k141_47_30, k141_92_189, k141_35_147, k141_93_10, k141_25_76, k141_93_9, k141_35_112, k141_31_75, k141_92_181, k141_31_74, k141_18_56, k141_18_140, k141_41_16, k141_41_96, k141_89_258, k141_35_149, k141_60_69, k141_25_9, k141_94_282, k141_53_4, k141_89_78, k141_56_78, k141_78_48, k141_56_86, k141_25_271, k141_80_22, k141_52_44, k141_78_27